One subsystem of AGORA2 Bacteroides nov ERR2221405, a genome-scale metabolic model of Bacteroides nov ERR2221405, version 2.01: 16 reactions and 16 genes.

1. aconitase (half-reaction A, Citrate hydro-lyase), EC 4.2.1.3
   Citrate <=> cis-Aconitate + H2O  (cytosol)
   Genes: unknown gene and ERR2221405.contigs.RAST.CDS.2778

2. aconitase (half-reaction B, Isocitrate hydro-lyase), EC 4.2.1.3
   cis-Aconitate + H2O <=> Isocitrate  (cytosol)
   Genes: ERR2221405.contigs.RAST.CDS.2778 and unknown gene

3. isocitrate dehydrogenase NAD, EC 1.1.1.41
   Isocitrate + NAD+ <=> 2-Oxoglutarate + CO2 + NADH  (cytosol)

4. isocitrate dehydrogenase (NADP), EC 1.1.1.42
   Isocitrate + NADP+ <=> 2-Oxoglutarate + CO2 + NADPH  (cytosol)

5. 2-oxoglutarate synthase (rev), EC 1.2.7.3
   CO2 + Reduced ferredoxin + Succinyl-CoA <=> 2-Oxoglutarate + CoA + Oxidized ferredoxin + H+  (cytosol)
   Genes: (ERR2221405.contigs.RAST.CDS.3323 or ERR2221405.contigs.RAST.CDS.2025) or ERR2221405.contigs.RAST.CDS.3326 or (ERR2221405.contigs.RAST.CDS.3325 or ERR2221405.contigs.RAST.CDS.2026) or ERR2221405.contigs.RAST.CDS.3322

6. Oxaloacetate synthase, reversible, EC 2.3.3.1, 2.3.3.3, 4.1.3.7
   Citrate + CoA + H+ <=> Acetyl-CoA + H2O + Oxaloacetate  (cytosol)
   Genes: ERR2221405.contigs.RAST.CDS.2780

7. Malate Dehydrogenase, EC 1.1.1.299, 1.1.1.37
   L-malate + NAD+ <=> H+ + NADH + Oxaloacetate  (cytosol)
   Genes: ERR2221405.contigs.RAST.CDS.3816 or ERR2221405.contigs.RAST.CDS.1237

8. phosphoenolpyruvate carboxykinase, EC 4.1.1.49
   ATP + Oxaloacetate <=> ADP + CO2 + Phosphoenolpyruvate  (cytosol)

9. succinate dehyrdogenase, EC 1.3.99.1
   FADH2 + Ubiquinone-8 <=> FAD + Ubiquinol-8  (cytosol)
   Genes: ERR2221405.contigs.RAST.CDS.1452 and ERR2221405.contigs.RAST.CDS.1451

10. fumarate reductase, EC 1.3.99.1
   Fumarate + Menaquinol 8 => Menaquinone 8 + Succinate  (cytosol)
   Genes: ERR2221405.contigs.RAST.CDS.1451 or (ERR2221405.contigs.RAST.CDS.1452 and ERR2221405.contigs.RAST.CDS.1451)

11. succinate dehydrogenase, EC 1.3.5.2
   FAD + Succinate <=> FADH2 + Fumarate  (cytosol)
   Genes: ERR2221405.contigs.RAST.CDS.1452 and ERR2221405.contigs.RAST.CDS.1451 and unknown gene

12. fumarate reductase, EC 1.3.99.1
   2-Demethylmenaquinol 8 + Fumarate => 2-Demethylmenaquinone 8 + Succinate  (cytosol)
   Genes: ERR2221405.contigs.RAST.CDS.1451 or (ERR2221405.contigs.RAST.CDS.1452 and ERR2221405.contigs.RAST.CDS.1451)

13. succinate dehydrogenase (irreversible), EC 1.3.5.2
   Ubiquinone-8 + Succinate => Fumarate + Ubiquinol-8  (cytosol)
   Genes: ERR2221405.contigs.RAST.CDS.1451 or (ERR2221405.contigs.RAST.CDS.1451 and ERR2221405.contigs.RAST.CDS.1452)

14. fumarate reductase, EC 1.3.99.1
   Fumarate + Ubiquinol-8 => Ubiquinone-8 + Succinate  (cytosol)

15. succinyl-CoA synthetase (ADP-forming), EC 6.2.1.5
   ATP + CoA + Succinate <=> ADP + phosphate + Succinyl-CoA  (cytosol)
   Genes: ERR2221405.contigs.RAST.CDS.3185 and (ERR2221405.contigs.RAST.CDS.3188 or ERR2221405.contigs.RAST.CDS.3186)

16. Fumarase, EC 4.2.1.2
   Fumarate + H2O <=> L-malate  (cytosol)
   Genes: ERR2221405.contigs.RAST.CDS.2561

Subsystem: Citric acid cycle